One subsystem of Btheta (Unsaif/metabolic_modelling_advancements), a genome-scale metabolic model of Bacteroides thetaiotaomicron: 3 reactions and 2 genes.
The model file names no subsystems; reactions are grouped by the subsystem or pathway that their identifiers have in BiGG, VMH, KEGG or MetaCyc, so a group may be only a fragment of its pathway.

1. Starch hydrolysis by alpha-1,4-amylase and alpha-1,6 pullulanase
   499 H2O + Starch n=1200 repeat units (300 repeat units amylose, 900 repeat units amylopectin, corresponds to potatoe starch) -> 100 D-Glucose + 100 Maltose + 300 Maltotriose  (extracellular space)
   Genes: NP_812609.1 and NP_813600.1

2. Amylose hydrolysis by alpha-1,4-amylase
   199 H2O + Amylose (n=300 repeat units, alpha-1,4-glc) -> 100 D-Glucose + 100 Maltose  (extracellular space)
   Genes: NP_812609.1

3. Pullulane hydrolysis by alpha-1,6 pullulanase and ?
   399 H2O + Pullulan (n=1200 repeat units, alpha-1,4 and alph-1,6 bounds) -> 400 Maltotriose  (extracellular space)
   Genes: NP_813600.1

Subsystem: Starch metabolism